One subsystem of Path2Models BMID000000140549, a genome-scale metabolic model of Shewanella frigidimarina (strain NCIMB 400): 1 reaction and 2 genes.
The model assigns no subsystems; reactions are grouped by the KEGG pathway of their KEGG reaction, so a group may be only a fragment of its pathway. Arrows are two-way because the pipeline did not curate directions.

1. chorismate hydroxymutase, EC 5.4.4.2, 5.4.99.6
   chorismate(2-) <=> isochorismate(2-)  (intracellular)
   Genes: SFRI_RS20120 or MetaCyc_GIXS_4042_MONOMER

Subsystem: Biosynthesis of siderophore group nonribosomal peptides